Cardiolipin Biosynthesis CL(14:1(11Z)/14:1(11Z)/22:0/22:1(9Z)) (PW009503)

Organism: Saccharomyces cerevisiae S288C
Source: YMDB

Reactions of these enzymes among the pathway's metabolites:
1. PA(14:1(11Z)/14:1(11Z)) + Hydrogen Ion + Cytidine triphosphate => Pyrophosphate + CDP-DG(14:1(11Z)/14:1(11Z)); enzyme: Phosphatidate cytidylyltransferase (CDS1), Phosphatidate cytidylyltransferase, mitochondrial (TAM41)
2. CDP-DG(14:1(11Z)/14:1(11Z)) + Glycerol 3-phosphate => PGP(16:0/16:0) + Hydrogen Ion + Cytidine monophosphate; enzyme: CDP-diacylglycerol--glycerol-3-phosphate 3-phosphatidyltransferase (PGS1)
3. PGP(16:0/16:0) + water => phosphate + PG(16:0/16:0); enzyme: Phosphatidylglycerophosphatase GEP4, mitochondrial (GEP4)
4. PG(16:0/16:0) + CDP-DG(22:0/22:1(9Z)) => Cytidine monophosphate + Hydrogen Ion + CL(14:1(11Z)/14:1(11Z)/22:0/22:1(9Z)); enzyme: Cardiolipin synthase (CRD1)
5. CL(14:1(11Z)/14:1(11Z)/22:0/22:1(9Z)) => 1-MLCL(0:0/16:0/16:0/16:0); enzyme: Cld1p (N1P9W4)
6. 2-MLCL(16:0/16:0/16:0/0:0) => CL(14:1(11Z)/14:1(11Z)/22:0/22:1(9Z)); enzyme: Taz1p (N1NWI7)

Proteins:
Probable 1-acyl-sn-glycerol-3-phosphate acyltransferase (SLC1, YDL052C, P33333); Glycerol-3-phosphate O-acyltransferase 1 (GPT1, YBL011W, P32784); Glycerol-3-phosphate O-acyltransferase 2 (GPT2, YKR067W, P36148); Lysophospholipid acyltransferase (ALE1, YOR175C, Q08548); CDP-diacylglycerol--glycerol-3-phosphate 3-phosphatidyltransferase (PGS1, YCL004W, P25578); Phosphatidate cytidylyltransferase (CDS1, YBR029C, P38221); Cardiolipin synthase (CRD1, YDL142C, Q07560); Lipase 5 (TGL5, YOR081C, Q12043); Lipase 4 (TGL4, YKR089C, P36165); Phosphatidylglycerophosphatase GEP4, mitochondrial (GEP4, YHR100C, P38812); Taz1p (N1NWI7); Cld1p (N1P9W4); Mitochondrial distribution and morphology protein 35 (MDM35, YKL053C-A, O60200); Mitochondrial distribution and morphology protein 10 (MDM10, YAL010C, P18409); Maintenance of mitochondrial morphology protein 1 (MMM1, YLL006W, P41800); Mitochondrial distribution and morphology protein 34 (MDM34, YGL219C, P53083); Phosphatidate cytidylyltransferase, mitochondrial (TAM41, YGR046W, P53230); Protein UPS1, mitochondrial (UPS1, YLR193C, Q05776); Lysophosphatidic acid:oleoyl-CoA acyltransferase 1 (LOA1, YPR139C, Q06508); Mitochondrial distribution and morphology protein 12 (MDM12, YOL009C, Q92328)

Metabolites:
Coenzyme A; Glycerol 3-phosphate; Pyrophosphate; LPA(16:0/0:0); Cytidine triphosphate; Palmityl-CoA; Dihydroxyacetone phosphate; Cytidine monophosphate; NADPH; NADP; hexadec-2-enoyl-CoA; palmitoyl-CoA; hydron; water; phosphate; PA(16:0/16:1(9Z)); CL(14:1(11Z)/14:1(11Z)/22:0/22:1(9Z)); 1-MLCL(0:0/16:0/16:0/16:0); 2-MLCL(16:0/16:0/16:0/0:0); CDP-DG(14:1(11Z)/14:1(11Z)); CDP-DG(22:0/22:1(9Z)); PA(14:1(11Z)/14:1(11Z)); PGP(16:0/16:0); PG(16:0/16:0); Glycerone phosphate